Thiamin biosynthesis in Photobacterium profundum SS9
Subsystem of Photobacterium profundum SS9 SEED model (ModelSEED/ProjectNotebooks), a genome-scale metabolic model of Photobacterium profundum SS9. It holds 7 reactions and 6 genes.

1. 4-amino-5-hydroxymethyl-2-methylpyrimidine synthetase (rxn09997)
   H2O + AIR ⇌ 0.5 O2 + Phosphate + 2 H+ + Glycolaldehyde + Toxopyrimidine  (cytosol)
   Genes: peg.2323

2. ATP:4-amino-5-hydroxymethyl-2-methylpyrimidine 5-phosphotransferase (rxn02484), EC 2.7.1.49
   ATP + Toxopyrimidine ⇌ ADP + 4-Amino-5-phosphomethyl-2-methylpyrimidine  (cytosol)
   Genes: peg.743

3. ATP:4-amino-2-methyl-5-phosphomethylpyrimidine phosphotransferase (rxn03108), EC 2.7.4.7
   ATP + 4-Amino-5-phosphomethyl-2-methylpyrimidine ⇌ ADP + 4-Amino-2-methyl-5-diphosphomethylpyrimidine  (cytosol)
   Genes: peg.743

4. 2-Methyl-4-amino-5-hydroxymethylpyrimidine-diphosphate:4-methyl-5- (rxn02305), EC 2.5.1.3
   H+ + 4-Methyl-5--2-phosphoethyl-thiazole + 4-Amino-2-methyl-5-diphosphomethylpyrimidine ⇌ PPi + Thiamine phosphate  (cytosol)
   Genes: peg.2324

5. ATP:thiamin-phosphate phosphotransferase (rxn00438), EC 2.7.4.16
   ATP + Thiamine phosphate ⇌ ADP + TPP  (cytosol)
   Genes: peg.3028

6. Thiamin hydrolase (rxn01537), EC 3.5.99.2
   H2O + Thiamin ⇌ H+ + Toxopyrimidine + 4-Methyl-5--2-hydroxyethyl-thiazole  (cytosol)
   Genes: peg.739

7. ATP:4-methyl-5-(2-hydroxyethyl)-thiazole 2-phosphotransferase (rxn03075), EC 2.7.1.50
   ATP + 4-Methyl-5--2-hydroxyethyl-thiazole ⇌ ADP + 4-Methyl-5--2-phosphoethyl-thiazole  (cytosol)
   Genes: peg.4598

Genes: peg.2323, peg.743, peg.739, peg.3028, peg.2324, peg.4598